SRR9222310.asm1 (Gibbons-Lab/2021_microbiome_course_data): Valine, leucine and isoleucine degradation
Organism: an organism or community that the file does not name
7 reactions and 6 genes.
The model file names no subsystems; reactions are grouped by the subsystem or pathway that their identifiers have in BiGG, VMH, KEGG or MetaCyc, so a group may be only a fragment of its pathway.

1. 3-hydroxyacyl-CoA dehydratase (3-hydroxyisobutyryl-CoA) (mitochondria), EC 4.2.1.17
   2-Methylprop-2-enoyl-CoA + H2O => (S)-3-Hydroxyisobutyryl-CoA  (cytosol)
   Genes: k141_68_9

2. 2 Methylprop 2 enoyl CoA  2 Methylbut 2 enoyl CoA, EC 4.2.1.17
   Trans-2-Methylbut-2-enoyl-CoA + H2O => (S)-3-Hydroxy-2-methylbutyryl-CoA  (cytosol)
   Genes: k141_68_9

3. 3 hydroxyacyl CoA dehydrogenase  2 Methylacetoacetyl CoA, EC 1.1.1.178, 1.1.1.35
   (S)-3-Hydroxy-2-methylbutyryl-CoA + NAD+ <=> 2-Methyl-3-acetoacetyl-CoA + H+ + NADH  (cytosol)
   Genes: k141_68_15

4. 2-Methylacetyl-CoA thiolase, EC 2.3.1.16, 2.3.1.9
   2-Methyl-3-acetoacetyl-CoA + CoA => Acetyl-CoA + Propanoyl-CoA  (cytosol)

5. 2-oxoisovalerate dehydrogenase (acylating; 4-methyl-2-oxopentaoate), EC 1.2.1.25
   4-Methyl-2-oxopentanoate + CoA + NAD+ <=> CO2 + Isovaleryl-CoA + NADH  (cytosol)
   Genes: (k141_56_57 and k141_56_58) or (k141_56_57 and k141_56_58 and k141_56_59) or (k141_56_57 and k141_56_58 and k141_68_172)

6. 2-oxoisovalerate dehydrogenase (acylating; 3-methyl-2-oxobutanoate), EC 1.2.1.25
   3-Methyl-2-oxobutanoate + CoA + NAD+ => CO2 + Isobutyryl-CoA + NADH  (cytosol)
   Genes: (k141_56_57 and k141_56_58) or (k141_56_57 and k141_56_58 and k141_56_59) or (k141_56_57 and k141_56_58 and k141_68_172)

7. 2-oxoisovalerate dehydrogenase (acylating; 3-methyl-2-oxopentanoate), EC 1.2.1.25
   (S)-3-Methyl-2-oxopentanoate + CoA + NAD+ => 2-Methylbutanoyl-CoA + CO2 + NADH  (cytosol)
   Genes: (k141_56_57 and k141_56_58) or (k141_56_57 and k141_56_58 and k141_56_59) or (k141_56_57 and k141_56_58 and k141_68_172)

Genes: k141_68_9, k141_68_15, k141_56_57, k141_56_58, k141_56_59, k141_68_172